One subsystem of EMBL GEMs Fournierella massiliensis AM2, a genome-scale metabolic model of Fournierella massiliensis AM2: 4 reactions and 3 genes.
The model file names no subsystems; reactions are grouped by the subsystem or pathway that their identifiers have in BiGG, VMH, KEGG or MetaCyc, so a group may be only a fragment of its pathway.

reaction | equation | compartment | EC | gene rule | PMID
DCMP deaminase | DCMP + H+ + H2O <-> DUMP + Ammonium | cytosol | 3.5.4.12 | ACESYO_RS12100 | -
Pyrimidine-nucleoside phosphorylase (cytosine) | Cytosine + Alpha-D-Ribose 1-phosphate -> Cytidine + Phosphate | cytosol | 2.4.2.2 | WP_058966655.1 | -
ITP:cytidine 5'-phosphotransferase | Cytidine + ITP -> CMP + H+ + IDP | cytosol | 2.7.1.48 | WP_058963563.1 | -
Uridine kinase (ITP:Uridine) | ITP + Uridine -> H+ + IDP + UMP | cytosol | 2.7.1.48 | WP_058963563.1 | -

Genes: ACESYO_RS12100, WP_058963563.1, WP_058966655.1

Subsystem: Pyrimidine metabolism